Cholesterol metabolism in Clostridium botulinum H04402 065
Subsystem of AGORA2 Clostridium botulinum H04402 065, a genome-scale metabolic model of Clostridium botulinum H04402 065, version 2.01. It holds 5 reactions and 5 genes.

- Dimethylallyl diphosphate + Isopentenyl diphosphate → Geranyl diphosphate + Diphosphate in the cytosol. Dimethylallyltranstransferase (EC 2.5.1.1), encoded by unknown genes and H04402_RS09280.
- Geranyl diphosphate + Isopentenyl diphosphate → Farnesyl diphosphate + Diphosphate in the cytosol. Geranyltranstransferase (EC 2.5.1.10), encoded by unknown genes and H04402_RS09280) or H04402_RS09280.
- Farnesyl diphosphate + Isopentenyl diphosphate → 2-trans,6-trans,10-trans-geranylgeranyl diphosphate(3-) + Diphosphate in the cytosol. Farnesyltranstransferase (EC 2.5.1.29), encoded by H04402_RS02035.
- Farnesyl diphosphate + Isopentenyl diphosphate → Diphosphate + trans,trans,cis-Geranylgeranyl diphosphate in the cytosol. Farnesyltranstransferase (Trans, Trans, Cis-Geranylgeranyl Diphosphate-Generating) (EC 2.5.1.-), encoded by H04402_RS11965 or H04402_RS06940.
- H+ + NADH + O2 + squalene → (S)-2,3-epoxysqualene + H2O + NAD+ in the cytosol. Squalene epoxidase (nad[c]), encoded by WP_014521202.1.